One subsystem of E. coli iJR904 (bioasp/meneco-pp), a genome-scale metabolic model of an organism or community that the file does not name: 8 reactions.
The model file names no subsystems; reactions are grouped by the subsystem or pathway that their identifiers have in BiGG, VMH, KEGG or MetaCyc, so a group may be only a fragment of its pathway.

reaction | equation | compartment | EC | gene rule | PMID
S-adenosylhomocysteine nucleosidase | S-Adenosyl-L-homocysteine + H2O -> S-Ribosyl-L-homocysteine + Adenine | cytosol | 3.2.2.9 | - | -
S-ribosylhomocysteine cleavage enzyme | S-Ribosyl-L-homocysteine -> 4,5-dihydroxy-2,3-pentanedione + hcys-L | cytosol | 4.4.1.21 | - | -
4,5-dihydroxy-2,3-pentanedione cyclization (spontaneous) | 4,5-dihydroxy-2,3-pentanedione -> H2O + 4-hydroxy-5-methyl-3(2H)-furanone | cytosol | - | - | -
Methionine synthase | 5-Methyltetrahydrofolate + hcys-L -> 5,6,7,8-Tetrahydrofolate + met-L | cytosol | 2.1.1.13 | - | -
Methionine adenosyltransferase | ATP C10H12N5O13P3 + H2O + met-L -> Diphosphate + Phosphate + S-Adenosyl-L-methionine | cytosol | 2.5.1.6 | - | -
Homoserine O-succinyltransferase | hom-L + Succinyl-CoA -> O-Succinyl-L-homoserine + CoA | cytosol | 2.3.1.46 | - | -
O-succinylhomoserine lyase (L-cysteine) | cys-L + O-Succinyl-L-homoserine -> Succinate + H+ + cyst-L | cytosol | 2.5.1.48 | - | -
Cystathionine b-lyase | cyst-L + H2O -> Pyruvate + hcys-L + Ammonium | cytosol | 4.4.1.8 | - | -

Subsystem: Methionine Metabolism